A KEGG organism pathway
Organism: Cystobacter fuscus (Prokaryotes > Bacteria > Myxococcota > Cystobacter)
Projected from a reference pathway through KEGG orthologs, so not all of it need apply to this organism.

[Reaction sequence 1]
Step 1: ADP => dADP. dADP + Thioredoxin disulfide + H2O <=> Thioredoxin + ADP (R02017, EC 1.17.4.1). Catalysed by ribonucleoside-diphosphate reductase alpha chain: CYFUS_002032, CYFUS_006565; ribonucleoside-diphosphate reductase beta chain: CYFUS_002031.
Step 2: dADP <=> dATP. ATP + dADP <=> ADP + dATP (R01137, EC 2.7.4.6). Catalysed by nucleoside-diphosphate kinase: CYFUS_004562.
Step 3: New starting compound: GDP => dGDP. dGDP + Thioredoxin disulfide + H2O <=> GDP + Thioredoxin (R02019, EC 1.17.4.1). Catalysed by ribonucleoside-diphosphate reductase alpha chain: CYFUS_002032, CYFUS_006565; ribonucleoside-diphosphate reductase beta chain: CYFUS_002031.
Step 4: dGDP <=> dGTP. ATP + dGDP <=> ADP + dGTP (R01857, EC 2.7.4.6). Catalysed by nucleoside-diphosphate kinase: CYFUS_004562.
Step 5: New starting compound: CDP => dCDP. dCDP + Thioredoxin disulfide + H2O <=> Thioredoxin + CDP (R02024, EC 1.17.4.1). Catalysed by ribonucleoside-diphosphate reductase alpha chain: CYFUS_002032, CYFUS_006565; ribonucleoside-diphosphate reductase beta chain: CYFUS_002031.
Step 6: dCDP <=> dCTP. ATP + dCDP <=> ADP + dCTP (R02326, EC 2.7.4.6). Catalysed by nucleoside-diphosphate kinase: CYFUS_004562.
Step 7: New starting compound: UDP <=> dUDP. dUDP + Thioredoxin disulfide + H2O <=> Thioredoxin + UDP (R02018, EC 1.17.4.1). Catalysed by ribonucleoside-diphosphate reductase alpha chain: CYFUS_002032, CYFUS_006565; ribonucleoside-diphosphate reductase beta chain: CYFUS_002031.
Step 8: dUDP <=> dUTP. ATP + dUDP <=> ADP + dUTP (R02331, EC 2.7.4.6). Catalysed by nucleoside-diphosphate kinase: CYFUS_004562.

[Reaction sequence 2]
Step 1: UDP <=> dUDP. Reaction R02018 (CYFUS_002032, CYFUS_006565, CYFUS_002031), as in step 7 of reaction sequence 1.
Step 2: dUDP <=> dUTP. Reaction R02331 (CYFUS_004562), as in step 8 of reaction sequence 1.
Step 3: dUTP => dUMP. dUTP + H2O <=> dUMP + Diphosphate (R02100, EC 3.6.1.23). Catalysed by dUTP diphosphatase: CYFUS_007722.
Step 4: dUMP => dTMP. dUMP + 5,10-Methylenetetrahydrofolate <=> Dihydrofolate + dTMP (R02101, EC 2.1.1.45). Catalysed by thymidylate synthase: CYFUS_008290.
Step 5: dTMP => dTDP. ATP + dTMP <=> ADP + dTDP (R02094, EC 2.7.4.9). Catalysed by dTMP kinase: CYFUS_002369, CYFUS_002879, CYFUS_004280.
Step 6: dTDP <=> dTTP. ATP + dTDP <=> ADP + dTTP (R02093, EC 2.7.4.6). Catalysed by nucleoside-diphosphate kinase: CYFUS_004562.

[Reaction sequence 3]
Step 1: IMP => Xanthosine 5'-phosphate. IMP + NAD+ + H2O <=> Xanthosine 5'-phosphate + NADH + H+ (R01130, EC 1.1.1.205). Catalysed by IMP dehydrogenase: CYFUS_006166.
Step 2: Xanthosine 5'-phosphate => GMP. ATP + Xanthosine 5'-phosphate + Ammonia <=> AMP + Diphosphate + GMP (R01230, EC 6.3.5.2). Catalysed by GMP synthase (glutamine-hydrolysing): CYFUS_005031, CYFUS_005070, CYFUS_007851, CYFUS_009048. Alternatively: ATP + Xanthosine 5'-phosphate + L-Glutamine + H2O <=> AMP + Diphosphate + GMP + L-Glutamate (R01231, EC 6.3.5.2). Catalysed by GMP synthase (glutamine-hydrolysing): CYFUS_005031, CYFUS_005070, CYFUS_007851, CYFUS_009048.
Step 3: GMP <=> GDP. ATP + GMP <=> ADP + GDP (R00332, EC 2.7.4.8). Catalysed by guanylate kinase: CYFUS_003547.
Step 4: GDP <=> GTP. ATP + GDP <=> ADP + GTP (R00330, EC 2.7.4.6). Catalysed by nucleoside-diphosphate kinase: CYFUS_004562.

[Reaction sequence 4]
Step 1: UMP <=> UDP. ATP + UMP <=> ADP + UDP (R00158, EC 2.7.4.22). Catalysed by uridylate kinase: CYFUS_007126.
Step 2: UDP <=> UTP. ATP + UDP <=> ADP + UTP (R00156, EC 2.7.4.6). Catalysed by nucleoside-diphosphate kinase: CYFUS_004562.
Step 3: UTP => CTP. ATP + UTP + Ammonia <=> ADP + Orthophosphate + CTP (R00571, EC 6.3.4.2). Catalysed by CTP synthase: CYFUS_001450. Alternatively: ATP + UTP + L-Glutamine + H2O <=> ADP + Orthophosphate + CTP + L-Glutamate (R00573, EC 6.3.4.2). Catalysed by CTP synthase: CYFUS_001450.
Step 4: CTP <=> CDP. ATP + CDP <=> ADP + CTP (R00570, EC 2.7.4.6). Catalysed by nucleoside-diphosphate kinase: CYFUS_004562.

[Reaction sequence 5 (genes listed for only part of it)]
Step 1: AMP => IMP. Reaction R00181. No gene is listed for this step.
Step 2: IMP => Inosine. IMP + H2O <=> Inosine + Orthophosphate (R01126, EC 3.1.3.5). Catalysed by 5'-nucleotidase: CYFUS_007112, CYFUS_008843, CYFUS_009233; 5'/3'-nucleotidase: CYFUS_004396; 5'-nucleotidase / UDP-sugar diphosphatase: CYFUS_003773, CYFUS_005349, CYFUS_005671, CYFUS_007142, CYFUS_009672.
Step 3: From the substrate of step 1: AMP => Adenosine. AMP + H2O <=> Adenosine + Orthophosphate (R00183, EC 3.1.3.5). Catalysed by 5'-nucleotidase: CYFUS_007112, CYFUS_008843, CYFUS_009233; 5'/3'-nucleotidase: CYFUS_004396; 5'-nucleotidase / UDP-sugar diphosphatase: CYFUS_003773, CYFUS_005349, CYFUS_005671, CYFUS_007142, CYFUS_009672.
Step 4: Adenosine => Inosine. Adenosine + H2O <=> Inosine + Ammonia (R01560, EC 3.5.4.4). Catalysed by adenosine deaminase: CYFUS_002215, CYFUS_006385; purine-nucleoside/S-methyl-5'-thioadenosine phosphorylase / adenosine deaminase: CYFUS_006455.
Step 5: Inosine <=> Hypoxanthine. Inosine + Orthophosphate <=> Hypoxanthine + alpha-D-Ribose 1-phosphate (R01863, EC 2.4.2.1). Catalysed by purine-nucleoside phosphorylase: CYFUS_008212; purine-nucleoside/S-methyl-5'-thioadenosine phosphorylase / adenosine deaminase: CYFUS_006455.
Step 6: Hypoxanthine => Xanthine. Hypoxanthine + NAD+ + H2O <=> Xanthine + NADH + H+ (R01768, EC 1.17.1.4). Catalysed by xanthine dehydrogenase YagR molybdenum-binding subunit: CYFUS_001830, CYFUS_004123, CYFUS_004798, CYFUS_005215, CYFUS_007083, CYFUS_007203, CYFUS_007603; xanthine dehydrogenase YagS FAD-binding subunit: CYFUS_001831, CYFUS_004124, CYFUS_004799, CYFUS_005214, CYFUS_007204; xanthine dehydrogenase small subunit: CYFUS_002356; xanthine dehydrogenase large subunit: CYFUS_002357; xanthine dehydrogenase YagT iron-sulfur-binding subunit: CYFUS_001832, CYFUS_004125, CYFUS_004800, CYFUS_005213, CYFUS_007202.
Step 7: Xanthine => Urate. Xanthine + NAD+ + H2O <=> Urate + NADH + H+ (R02103, EC 1.17.1.4). Catalysed by xanthine dehydrogenase YagR molybdenum-binding subunit: CYFUS_001830, CYFUS_004123, CYFUS_004798, CYFUS_005215, CYFUS_007083, CYFUS_007203, CYFUS_007603; xanthine dehydrogenase YagS FAD-binding subunit: CYFUS_001831, CYFUS_004124, CYFUS_004799, CYFUS_005214, CYFUS_007204; xanthine dehydrogenase small subunit: CYFUS_002356; xanthine dehydrogenase large subunit: CYFUS_002357; xanthine dehydrogenase YagT iron-sulfur-binding subunit: CYFUS_001832, CYFUS_004125, CYFUS_004800, CYFUS_005213, CYFUS_007202.

[Reaction sequence 6]
Step 1: IMP => N6-(1,2-Dicarboxyethyl)-AMP. GTP + IMP + L-Aspartate <=> GDP + Orthophosphate + N6-(1,2-Dicarboxyethyl)-AMP (R01135, EC 6.3.4.4). Catalysed by adenylosuccinate synthase: CYFUS_002949, CYFUS_009170.
Step 2: N6-(1,2-Dicarboxyethyl)-AMP => AMP. N6-(1,2-Dicarboxyethyl)-AMP <=> Fumarate + AMP (R01083, EC 4.3.2.2). Catalysed by adenylosuccinate lyase: CYFUS_007719.
Step 3: AMP <=> ADP. ATP + AMP <=> 2 ADP (R00127, EC 2.7.4.3). Catalysed by adenylate kinase: CYFUS_004207.
Step 4: ADP <=> ATP. ATP + NDP <=> ADP + Nucleoside triphosphate (R00331, EC 2.7.4.6). Catalysed by nucleoside-diphosphate kinase: CYFUS_004562.

[Reaction sequence 7]
Step 1: GMP => Guanosine. GMP + H2O <=> Guanosine + Orthophosphate (R01227, EC 3.1.3.5). Catalysed by 5'-nucleotidase: CYFUS_007112, CYFUS_008843, CYFUS_009233; 5'/3'-nucleotidase: CYFUS_004396; 5'-nucleotidase / UDP-sugar diphosphatase: CYFUS_003773, CYFUS_005349, CYFUS_005671, CYFUS_007142, CYFUS_009672.
Step 2: Guanosine <=> Guanine. Guanosine + Orthophosphate <=> Guanine + alpha-D-Ribose 1-phosphate (R02147, EC 2.4.2.1). Catalysed by purine-nucleoside phosphorylase: CYFUS_008212; purine-nucleoside/S-methyl-5'-thioadenosine phosphorylase / adenosine deaminase: CYFUS_006455.
Step 3: Guanine => Xanthine. Guanine + H2O <=> Xanthine + Ammonia (R01676, EC 3.5.4.3). Catalysed by guanine deaminase: CYFUS_006167.
Step 4: Xanthine => Urate. Reaction R02103 (CYFUS_001830, CYFUS_004123, CYFUS_004798, CYFUS_005215, CYFUS_007083, CYFUS_007203, CYFUS_007603, CYFUS_001831, CYFUS_004124, CYFUS_004799, CYFUS_005214, CYFUS_007204, CYFUS_002356, CYFUS_002357, CYFUS_001832, CYFUS_004125, CYFUS_004800, CYFUS_005213, CYFUS_007202), as in step 7 of reaction sequence 5.

[Further reactions]
- Adenine <=> AMP. AMP + Diphosphate <=> Adenine + 5-Phospho-alpha-D-ribose 1-diphosphate (R00190, EC 2.4.2.7). Catalysed by adenine phosphoribosyltransferase: CYFUS_007137.
- Hypoxanthine => IMP. IMP + Diphosphate <=> Hypoxanthine + 5-Phospho-alpha-D-ribose 1-diphosphate (R01132, EC 2.4.2.8). Catalysed by hypoxanthine phosphoribosyltransferase: CYFUS_006888.
- dGTP => Deoxyguanosine. dGTP + H2O <=> Deoxyguanosine + Triphosphate (R01856, EC 3.1.5.1). Catalysed by dGTPase: CYFUS_002472.
- dGMP => Deoxyguanosine. dGMP + H2O <=> Deoxyguanosine + Orthophosphate (R01968, EC 3.1.3.5). Catalysed by 5'-nucleotidase: CYFUS_007112, CYFUS_008843, CYFUS_009233; 5'/3'-nucleotidase: CYFUS_004396; 5'-nucleotidase / UDP-sugar diphosphatase: CYFUS_003773, CYFUS_005349, CYFUS_005671, CYFUS_007142, CYFUS_009672.
- Deoxyguanosine <=> Guanine. Deoxyguanosine + Orthophosphate <=> Guanine + 2-Deoxy-D-ribose 1-phosphate (R01969, EC 2.4.2.1). Catalysed by purine-nucleoside phosphorylase: CYFUS_008212.
- Guanine => GMP. GMP + Diphosphate <=> Guanine + 5-Phospho-alpha-D-ribose 1-diphosphate (R01229, EC 2.4.2.8). Catalysed by hypoxanthine phosphoribosyltransferase: CYFUS_006888.
- dGMP <=> dGDP. ATP + dGMP <=> ADP + dGDP (R02090, EC 2.7.4.8). Catalysed by guanylate kinase: CYFUS_003547.
- Uracil => UMP. UMP + Diphosphate <=> Uracil + 5-Phospho-alpha-D-ribose 1-diphosphate (R00966, EC 2.4.2.9). Catalysed by uracil phosphoribosyltransferase: CYFUS_000745, CYFUS_006889.
- UMP => Uridine. UMP + H2O <=> Uridine + Orthophosphate (R00963, EC 3.1.3.5). Catalysed by 5'-nucleotidase: CYFUS_007112, CYFUS_008843, CYFUS_009233; 5'/3'-nucleotidase: CYFUS_004396; 5'-nucleotidase / UDP-sugar diphosphatase: CYFUS_003773, CYFUS_005349, CYFUS_005671, CYFUS_007142, CYFUS_009672.
- Uridine => UMP. ATP + Uridine <=> ADP + UMP (R00964, EC 2.7.1.48). Catalysed by uridine kinase: CYFUS_003830.
- Uridine => UMP. GTP + Uridine <=> GDP + UMP (R00968, EC 2.7.1.48). Catalysed by uridine kinase: CYFUS_003830.
- Uridine <=> Uracil. Uridine + Orthophosphate <=> Uracil + alpha-D-Ribose 1-phosphate (R01876, EC 2.4.2.2). Catalysed by pyrimidine-nucleoside phosphorylase: CYFUS_007961.
- CMP => Cytidine. CMP + H2O <=> Cytidine + Orthophosphate (R00511, EC 3.1.3.5). Catalysed by 5'-nucleotidase: CYFUS_007112, CYFUS_008843, CYFUS_009233; 5'/3'-nucleotidase: CYFUS_004396; 5'-nucleotidase / UDP-sugar diphosphatase: CYFUS_003773, CYFUS_005349, CYFUS_005671, CYFUS_007142, CYFUS_009672.
- Cytidine => CMP. ATP + Cytidine <=> ADP + CMP (R00513, EC 2.7.1.48). Catalysed by uridine kinase: CYFUS_003830.
- CMP <=> CDP. ATP + CMP <=> ADP + CDP (R00512, EC 2.7.4.25). Catalysed by CMP/dCMP kinase: CYFUS_003941.
- Cytidine => CMP. GTP + Cytidine <=> GDP + CMP (R00517, EC 2.7.1.48). Catalysed by uridine kinase: CYFUS_003830.
- Cytidine => Uridine. Cytidine + H2O <=> Uridine + Ammonia (R01878, EC 3.5.4.5). Catalysed by cytidine deaminase: CYFUS_007959.
- Cytidine <=> Cytosine. Cytidine + Orthophosphate <=> Cytosine + alpha-D-Ribose 1-phosphate (R02296, EC 2.4.2.2). Catalysed by pyrimidine-nucleoside phosphorylase: CYFUS_007961.
- dCMP => dUMP. dCMP + H2O <=> dUMP + Ammonia (R01663, EC 3.5.4.12). Catalysed by dCMP deaminase: CYFUS_003934.
- dUMP => dUDP. ATP + dUMP <=> ADP + dUDP (R02098, EC 2.7.4.9). Catalysed by dTMP kinase: CYFUS_002369, CYFUS_002879, CYFUS_004280.
- dUMP => Deoxyuridine. dUMP + H2O <=> Deoxyuridine + Orthophosphate (R02102, EC 3.1.3.5). Catalysed by 5'-nucleotidase: CYFUS_007112, CYFUS_008843, CYFUS_009233; 5'/3'-nucleotidase: CYFUS_004396; 5'-nucleotidase / UDP-sugar diphosphatase: CYFUS_003773, CYFUS_005349, CYFUS_005671, CYFUS_007142, CYFUS_009672.
- Deoxyuridine => dUMP. ATP + Deoxyuridine <=> ADP + dUMP (R02099, EC 2.7.1.21). Catalysed by thymidine kinase: CYFUS_006890.
- dCMP => Deoxycytidine. dCMP + H2O <=> Deoxycytidine + Orthophosphate (R01664, EC 3.1.3.5). Catalysed by 5'-nucleotidase: CYFUS_007112, CYFUS_008843, CYFUS_009233; 5'/3'-nucleotidase: CYFUS_004396; 5'-nucleotidase / UDP-sugar diphosphatase: CYFUS_003773, CYFUS_005349, CYFUS_005671, CYFUS_007142, CYFUS_009672.
- Deoxycytidine => dCMP. ATP + Deoxycytidine <=> ADP + dCMP (R01666, EC 2.7.1.74). Catalysed by deoxyadenosine/deoxycytidine kinase: CYFUS_002921, CYFUS_004218.
- dCMP <=> dCDP. ATP + dCMP <=> ADP + dCDP (R01665, EC 2.7.4.25). Catalysed by CMP/dCMP kinase: CYFUS_003941.
- Deoxycytidine => Deoxyuridine. Deoxycytidine + H2O <=> Deoxyuridine + Ammonia (R02485, EC 3.5.4.5). Catalysed by cytidine deaminase: CYFUS_007959.
- dTMP => Thymidine. dTMP + H2O <=> Thymidine + Orthophosphate (R01569, EC 3.1.3.5). Catalysed by 5'-nucleotidase: CYFUS_007112, CYFUS_008843, CYFUS_009233; 5'/3'-nucleotidase: CYFUS_004396; 5'-nucleotidase / UDP-sugar diphosphatase: CYFUS_003773, CYFUS_005349, CYFUS_005671, CYFUS_007142, CYFUS_009672.
- Thymidine => dTMP. ATP + Thymidine <=> ADP + dTMP (R01567, EC 2.7.1.21). Catalysed by thymidine kinase: CYFUS_006890.
- Thymidine <=> Thymine. Thymidine + Orthophosphate <=> Thymine + 2-Deoxy-D-ribose 1-phosphate (R01570, EC 2.4.2.2). Catalysed by pyrimidine-nucleoside phosphorylase: CYFUS_007961.
- dTTP => dTMP. dTTP + H2O <=> dTMP + Diphosphate (R11323, EC 3.6.1.9, 3.6.1.-). Catalysed by nucleoside triphosphate diphosphatase: CYFUS_003513; nucleoside triphosphate pyrophosphatase: CYFUS_002981.
- Adenosine <=> Adenine. Adenosine + Orthophosphate <=> Adenine + alpha-D-Ribose 1-phosphate (R01561, EC 2.4.2.1). Catalysed by purine-nucleoside phosphorylase: CYFUS_008212; purine-nucleoside/S-methyl-5'-thioadenosine phosphorylase / adenosine deaminase: CYFUS_006455.
- Xanthine => Xanthosine 5'-phosphate. Xanthosine 5'-phosphate + Diphosphate <=> Xanthine + 5-Phospho-alpha-D-ribose 1-diphosphate (R02142, EC 2.4.2.8). Catalysed by hypoxanthine phosphoribosyltransferase: CYFUS_006888.
- Xanthosine 5'-phosphate => Xanthosine. Xanthosine 5'-phosphate + H2O <=> Xanthosine + Orthophosphate (R02719, EC 3.1.3.5). Catalysed by 5'-nucleotidase: CYFUS_007112, CYFUS_008843, CYFUS_009233; 5'/3'-nucleotidase: CYFUS_004396; 5'-nucleotidase / UDP-sugar diphosphatase: CYFUS_003773, CYFUS_005349, CYFUS_005671, CYFUS_007142, CYFUS_009672.
- Xanthosine <=> Xanthine. Xanthosine + Orthophosphate <=> Xanthine + alpha-D-Ribose 1-phosphate (R02297, EC 2.4.2.1). Catalysed by purine-nucleoside phosphorylase: CYFUS_008212.
- ATP => AMP. ATP + H2O <=> AMP + Diphosphate (R00087, EC 3.6.1.9). Catalysed by nucleoside triphosphate diphosphatase: CYFUS_003513.
- GTP => GMP. GTP + H2O <=> GMP + Diphosphate (R00426, EC 3.6.1.9). Catalysed by nucleoside triphosphate diphosphatase: CYFUS_003513.
- UTP => UMP. UTP + H2O <=> UMP + Diphosphate (R00662, EC 3.6.1.9, 3.6.1.-). Catalysed by nucleoside triphosphate diphosphatase: CYFUS_003513; nucleoside triphosphate pyrophosphatase: CYFUS_002981.
- CTP => CMP. CTP + H2O <=> CMP + Diphosphate (R00515, EC 3.6.1.9, 3.6.1.-). Catalysed by nucleoside triphosphate diphosphatase: CYFUS_003513; nucleoside triphosphate pyrophosphatase: CYFUS_002981.
- XTP => Xanthosine 5'-phosphate. XTP + H2O <=> Xanthosine 5'-phosphate + Diphosphate (R02720, EC 3.6.1.66). Catalysed by XTP/dITP diphosphohydrolase: CYFUS_007306.
- dIDP <=> dITP. ATP + dIDP <=> ADP + dITP (R03530, EC 2.7.4.6). Catalysed by nucleoside-diphosphate kinase: CYFUS_004562.
- dITP => 2'-Deoxyinosine 5'-phosphate. dITP + H2O <=> 2'-Deoxyinosine 5'-phosphate + Diphosphate (R03531, EC 3.6.1.66). Catalysed by XTP/dITP diphosphohydrolase: CYFUS_007306.
- 2'-Deoxyinosine 5'-phosphate => Deoxyinosine. 2'-Deoxyinosine 5'-phosphate + H2O <=> Deoxyinosine + Orthophosphate (R12958, EC 3.1.3.5). Catalysed by 5'-nucleotidase: CYFUS_007112, CYFUS_008843, CYFUS_009233; 5'/3'-nucleotidase: CYFUS_004396; 5'-nucleotidase / UDP-sugar diphosphatase: CYFUS_003773, CYFUS_005349, CYFUS_005671, CYFUS_007142, CYFUS_009672.
- Deoxyinosine <=> Hypoxanthine. Deoxyinosine + Orthophosphate <=> Hypoxanthine + 2-Deoxy-D-ribose 1-phosphate (R02748, EC 2.4.2.1). Catalysed by purine-nucleoside phosphorylase: CYFUS_008212.
- XTP => XDP. XTP + H2O <=> XDP + Orthophosphate (R12589, EC 3.6.1.73). Catalysed by inosine/xanthosine triphosphatase: CYFUS_002824.
- ITP => IDP. ITP + H2O <=> IDP + Orthophosphate (R00719, EC 3.6.1.73). Catalysed by inosine/xanthosine triphosphatase: CYFUS_002824.
- IDP <=> ITP. ATP + IDP <=> ADP + ITP (R00722, EC 2.7.4.6). Catalysed by nucleoside-diphosphate kinase: CYFUS_004562.
- dAMP <=> dADP. ATP + dAMP <=> ADP + dADP (R01547, EC 2.7.4.3). Catalysed by adenylate kinase: CYFUS_004207.
- dAMP => Deoxyadenosine. dAMP + H2O <=> Deoxyadenosine + Orthophosphate (R02088, EC 3.1.3.5). Catalysed by 5'-nucleotidase: CYFUS_007112, CYFUS_008843, CYFUS_009233; 5'/3'-nucleotidase: CYFUS_004396; 5'-nucleotidase / UDP-sugar diphosphatase: CYFUS_003773, CYFUS_005349, CYFUS_005671, CYFUS_007142, CYFUS_009672.
- Deoxyadenosine => dAMP. ATP + Deoxyadenosine <=> ADP + dAMP (R02089, EC 2.7.1.76). Catalysed by deoxyadenosine/deoxycytidine kinase: CYFUS_002921, CYFUS_004218.
- Deoxyadenosine => Deoxyinosine. Deoxyadenosine + H2O <=> Deoxyinosine + Ammonia (R02556, EC 3.5.4.4). Catalysed by adenosine deaminase: CYFUS_002215, CYFUS_006385.
- Deoxyadenosine <=> Adenine. Deoxyadenosine + Orthophosphate <=> Adenine + 2-Deoxy-D-ribose 1-phosphate (R02557, EC 2.4.2.1). Catalysed by purine-nucleoside phosphorylase: CYFUS_008212.

The pathway described above: Nucleotide metabolism - Cystobacter fuscus
KEGG pathway cfus01232
Class: Pathway map

[Modules complete in this genome]
- Adenine ribonucleotide biosynthesis, IMP => ADP,ATP (M00049)
- Guanine ribonucleotide biosynthesis, IMP => GDP,GTP (M00050)
- Pyrimidine ribonucleotide biosynthesis, UMP => UDP/UTP,CDP/CTP (M00052)
- Deoxyribonucleotide biosynthesis, ADP/GDP/CDP/UDP => dATP/dGTP/dCTP/dUTP (M00053)
- Pyrimidine deoxyribonucleotide biosynthesis, UDP => dTTP (M00938)
- Guanine ribonucleotide degradation, GMP => Urate (M00959)
- Adenine ribonucleotide degradation, AMP => Urate (M00958)
